One subsystem of 1033740.3 (emmamglass/ProbioticsAndWomensHealth), a genome-scale metabolic model of Kurthia senegalensis: 30 reactions and 37 genes.
The model file names no subsystems; reactions are grouped by the subsystem or pathway that their identifiers have in BiGG, VMH, KEGG or MetaCyc, so a group may be only a fragment of its pathway.
The model names genes by KEGG entries, such as kur:ASO14_2664. These are probably homologs, not this organism's own genes.

1. D-Glycerate Dehydrogenase, EC 1.1.1.26, 1.1.1.29, 1.1.1.81
   Glycerate + NAD ⇌ Hydroxypyruvate + NADH + H+  (cytosol)
   Genes: kur:ASO14_2664 or hlc:CHINAEXTREME09210

2. Serine--Glyoxylate Aminotransferase, EC 2.6.1.45
   Glyoxalate + L-Serine ⇌ Glycine + Hydroxypyruvate  (cytosol)
   Genes: pel:SAR11G3_01299

3. Glycine-Cleavage Complex (Lipoylprotein), Mitochondrial, EC 1.4.4.2
   Lipoylprotein + Glycine + H+ ⇌ S-Aminomethyldihydrolipoylprotein + CO2  (cytosol)
   Genes: kzo:NCTC404_02433 or kur:ASO14_1252

4. S-Aminomethyldihydrolipoylprotein:(6S)-Tetrahydrofolate Aminomethyltransferase (Ammonia-Forming), EC 2.1.2.10
   Tetrahydrofolate + S-Aminomethyldihydrolipoylprotein ⇌ Dihydrolipolprotein + NH3 + 5-10-Methylenetetrahydrofolate  (cytosol)
   Genes: rst:ATY39_04820

5. 5,10-Methylenetetrahydrofolate:glycine hydroxymethyltransferase, EC 2.1.2.1
   L-Serine + Tetrahydrofolate ⇌ H2O + Glycine + 5-10-Methylenetetrahydrofolate  (cytosol)
   Genes: rst:ATY39_16835

6. Glycine Transaminase, EC 2.6.1.4, 2.6.1.44
   L-Glutamate + Glyoxalate ⇌ 2-Oxoglutarate + Glycine  (cytosol)
   Genes: pel:SAR11G3_01299

7. 3Php Transaminase, EC 2.6.1.52
   phosphoserine + 2-Oxoglutarate ⇌ 3-Phosphonooxypyruvate + L-Glutamate  (cytosol)
   Genes: lyz:DCE79_15450

8. Phosphoglycerate Dehydrogenase, EC 1.1.1.95
   NAD + 3-Phosphoglycerate ⇌ NADH + H+ + 3-Phosphonooxypyruvate  (cytosol)
   Genes: kur:ASO14_544

9. Rxn0-5234.M.Chlamyexp.L-Allo-Threonine, EC 4.1.2.48, 4.1.2.49, 4.1.2.5
   L-Allothreonine ⇌ Glycine + Acetaldehyde  (cytosol)
   Genes: eav:EH197_20670

10. Threonine Aldolase, EC 4.1.2.5
   L-Threonine ⇌ Glycine + Acetaldehyde  (cytosol)
   Genes: eav:EH197_20670

11. Acetyl-Coa:Glycine C-Acetyltransferase, EC 2.3.1.29
   Acetyl-CoA + Glycine ⇌ CoA + L-2-Amino-acetoacetate  (cytosol)
   Genes: kzo:NCTC404_00562

12. L-Threonine:NAD+ oxidoreductase, EC 1.1.1.103
   NAD + L-Threonine ⇌ L-2-Amino-acetoacetate + NADH + H+  (cytosol)
   Genes: fek:C1H87_02770

13. dihydrolipoylprotein:NAD+ oxidoreductase, EC 1.8.1.4
   NAD + Dihydrolipolprotein ⇌ NADH + H+ + Lipoylprotein  (cytosol)
   Genes: kur:ASO14_2274

14. Serine--Pyruvate Aminotransferase, EC 2.6.1.51
   Pyruvate + L-Serine ⇌ L-Alanine + Hydroxypyruvate  (cytosol)
   Genes: pel:SAR11G3_01299

15. R09800, EC 3.5.4.44
   Ectoine + H2O ⇌ (2S)-2-acetamido-4-aminobutanoate  (cytosol)
   Genes: bkw:BkAM31D_11445

16. N2-acetyl-L-2,4-diaminobutanoate amidohydrolase, EC 3.5.1.-, 3.5.1.125
   H2O + (2S)-2-acetamido-4-aminobutanoate ⇌ L-2,4-Diaminobutyrate + Acetate  (cytosol)
   Genes: daa:AKL17_0185

17. ATP:L-homoserine O-phosphotransferase, EC 2.7.1.39
   ATP + L-Homoserine → O-Phospho-L-homoserine + ADP + H+  (cytosol)
   Genes: ful:C4N20_15005 or kzo:NCTC404_01118 or lyz:DCE79_10720 or hsw:Hsw_PA0101

18. O-Phospho-L-homoserine phospho-lyase (adding water), EC 4.2.3.1, 4.2.99.2
   H2O + O-Phospho-L-homoserine → Phosphate + L-Threonine  (cytosol)
   Genes: kzo:NCTC404_01119

19. L-serine dehydratase, EC 4.3.1.19
   L-Threonine → NH3 + 2-Oxobutyrate  (cytosol)
   Genes: kzo:NCTC404_00544

20. Aspartate Kinase, EC 2.7.2.4
   L-Aspartate + ATP ⇌ 4-Phospho-L-aspartate + ADP  (cytosol)
   Genes: kur:ASO14_938 or kur:ASO14_1901

21. Aspartate-Semialdehyde Dehydrogenase, EC 1.2.1.11
   NADPH + H+ + 4-Phospho-L-aspartate ⇌ L-Aspartate4-semialdehyde + NADP + Phosphate  (cytosol)
   Genes: kur:ASO14_2097 or kci:CKCE_0405

22. Homoserine Dehydrogenase, EC 1.1.1.3
   NAD + L-Homoserine ⇌ NADH + H+ + L-Aspartate4-semialdehyde  (cytosol)
   Genes: kur:ASO14_2683

23. Homoserine Dehydrogenase, EC 1.1.1.3
   NADP + L-Homoserine ⇌ NADPH + H+ + L-Aspartate4-semialdehyde  (cytosol)
   Genes: kur:ASO14_2683

24. Creatine amidinohydrolase, EC 3.5.3.3
   Creatine + H2O → Sarcosine + Urea  (cytosol)
   Genes: mamo:A6B35_32655 or rbg:BG454_11820

25. SARCOX-RXN, EC 1.5.3.1
   H2O + O2 + Sarcosine → Formaldehyde + H2O2 + Glycine  (cytosol)
   Genes: lpav:PLANPX_2201

26. L-O-Phosphoserine phosphohydrolase, EC 3.1.3.3
   H2O + phosphoserine → Phosphate + L-Serine  (cytosol)
   Genes: bmyc:DJ92_4595

27. L-Serine Ammonia-Lyase, EC 4.2.1.13, 4.3.1.17, 4.3.1.19
   L-Serine → NH3 + Pyruvate  (cytosol)
   Genes: kzo:NCTC404_00097 or kzo:NCTC404_00096 or kzo:NCTC404_00544

28. Cdp-Diacylglycerol:L-Serine 3-Phosphatidyltransferase, EC 2.7.8.8
   CDP-diacylglycerol + L-Serine ⇌ ps_BS + CMP + H+  (cytosol)
   Genes: rst:ATY39_04090 or beo:BEH_10585

29. Tryptophan Synthase, EC 4.2.1.20
   L-Serine + Indoleglycerol phosphate ⇌ H2O + L-Tryptophan + Glyceraldehyde3-phosphate  (cytosol)
   Genes: baco:OXB_0815 or kur:ASO14_1453

30. D-Serine Ammonia-Lyase, EC 4.3.1.18
   D-Serine → NH3 + Pyruvate  (cytosol)
   Genes: kur:ASO14_1299

Subsystem: Glycine, serine and threonine metabolism